Sulfur metabolism in an organism or community that the file does not name
Subsystem of Halomonas_RASTV3 (EnuhBlaise/Halomonas-elongata-Genome-Scale-Model), a genome-scale metabolic model of an organism or community that the file does not name. It holds 3 reactions and 5 genes.
The model file names no subsystems; reactions are grouped by the subsystem or pathway that their identifiers have in BiGG, VMH, KEGG or MetaCyc, so a group may be only a fragment of its pathway.

1. Aminoacetaldehyde oxidation (ALDD31)
   Aminoacetaldehyde + H2O + NAD+ -> Glycine + 2 H+ + NADH  (cytosol)
   Genes: fig_6666666_879901_peg_1438 or fig_6666666_879901_peg_957

2. Sulfite reductase (ferredoxin dependent) (SULR3)
   8 H+ + Sulfite + 3 Ferredoxin (reduced form 4:2) -> 3 H2O + Hydrogen sulfide + 3 Ferredoxin (oxidized form 4:2)  (cytosol)
   Genes: fig_6666666_879901_peg_2468

3. Sulfite reductase (NADPH2) (SULRi), EC 1.8.1.2
   5 H+ + 3 NADPH + Sulfite -> 3 H2O + Hydrogen sulfide + 3 NADP+  (cytosol)
   Genes: fig_6666666_879901_peg_2468 or (fig_6666666_879901_peg_2090 and fig_6666666_879901_peg_221)

Genes: fig_6666666_879901_peg_1438, fig_6666666_879901_peg_957, fig_6666666_879901_peg_2468, fig_6666666_879901_peg_2090, fig_6666666_879901_peg_221